Peroxisome - Paenarthrobacter sp. NyZ202
KEGG pathway pany04146
Organism: Paenarthrobacter sp. NyZ202 (Prokaryotes > Bacteria > Actinomycetota > Paenarthrobacter)
Derived from the reference map by orthology, which does not show that the pathway is active here.
Only part of this genome's gene assignments is listed here.
Class: Cellular Processes > Transport and catabolism

Genes
* ACPFL9_08335: AMP-dependent synthetase/ligase [K01897; EC 6.2.1.3]
* nudC (ACPFL9_13975): NAD+ diphosphatase [K03426; EC 3.6.1.22]
